# Cardiolipin Biosynthesis CL(i-13:0/18:2(9Z,11Z)/i-22:0/a-25:0) (SMP0055231, PW056139)

Organism: Homo sapiens
Category: Disease

## Description
Cardiolipin (CL) is an important component of the inner mitochondrial membrane where it constitutes about 20% of the total lipid composition. It is essential for the optimal function of numerous enzymes that are involved in mitochondrial energy metabolism. (Wikipedia) Cardiolipin biosynthesis occurs mainly in the mitochondria, but there also exists an alternative synthesis route for CDP-diacylglycerol that takes place in the endoplasmic reticulum. This second route may supplement this pathway. All membrane-localized enzymes are coloured dark green in the image. First, dihydroxyacetone phosphate (or glycerone phosphate) from glycolysis is used by the cytosolic enzyme glycerol-3-phosphate dehydrogenase [NAD(+)] to synthesize sn-glycerol 3-phosphate. Second, the mitochondrial outer membrane enzyme glycerol-3-phosphate acyltransferase esterifies an acyl-group to the sn-1 position of sn-glycerol 3-phosphate to form 1-acyl-sn-glycerol 3-phosphate (lysophosphatidic acid or LPA). Third, the enzyme 1-acyl-sn-glycerol-3-phosphate acyltransferase converts LPA into phosphatidic acid (PA or 1,2-diacyl-sn-glycerol 3-phosphate) by esterifying an acyl-group to the sn-2 position of the glycerol backbone. PA is then transferred to the inner mitochondrial membrane to continue cardiolipin synthesis. Fourth, magnesium-dependent phosphatidate cytidylyltransferase catalyzes the conversion of PA into CDP-diacylglycerol. Fifth, CDP-diacylglycerol--glycerol-3-phosphate 3-phosphatidyltransferase synthesizes phosphatidylglycerophosphate (PGP). Sixth, phosphatidylglycerophosphatase and protein-tyrosine phosphatase dephosphorylates PGP to form phosphatidylglycerol (PG). Last, cardiolipin synthase catalyzes the synthesis of cardiolipin by transferring a phosphatidyl group from a second CDP-diacylglycerol to PG. It requires a divalent metal cation cofactor. Newly synthesized cardiolipins undergo remodeling, a process carried out by the enzyme tafazzin. A mutated tafazzin gene disrupts this post-synthetic remodeling and causes Barth syndrome (BTHS), an X-linked human disease (PMID: 16973164). BTHS patients seem to lack acyl specificity and consequently, many potential cardiolipin species can exist (PMID: 16226238).

## Proteins
Phosphatidate cytidylyltransferase 2 (CDS2, O95674); Cardiolipin synthase (CRLS1, Q9UJA2); CDP-diacylglycerol--glycerol-3-phosphate 3-phosphatidyltransferase, mitochondrial (PGS1, Q32NB8); Glycerol-3-phosphate acyltransferase 1, mitochondrial (GPAM, Q9HCL2); Glycerol-3-phosphate dehydrogenase [NAD(+)], cytoplasmic (GPD1, P21695); Phosphatidylglycerophosphatase and protein-tyrosine phosphatase 1 (PTPMT1, Q8WUK0); 1-acyl-sn-glycerol-3-phosphate acyltransferase epsilon (AGPAT5, Q9NUQ2)

## Metabolites
(9Z,11Z)-Octadecadienoyl-CoA; CDP-DG(i-13:0/18:2(9Z,11Z)); CDP-DG(i-22:0/a-25:0); CL(i-13:0/18:2(9Z,11Z)/i-22:0/a-25:0); Coenzyme A; Cytidine monophosphate; Cytidine triphosphate; Dihydroxyacetone phosphate; Glycerol 3-phosphate; Hydrogen Ion; Isotridecanoyl-CoA; LPA(i-13:0/0:0); NAD; NADH; PA(i-13:0/18:2(9Z,11Z)); PG(i-13:0/18:2(9Z,11Z)); PGP(i-13:0/18:2(9Z,11Z)); Phosphate; Pyrophosphate; Water

## Reactions and transport
1. NADH + Dihydroxyacetone phosphate + Hydrogen Ion => NAD + Glycerol 3-phosphate; enzyme: Glycerol-3-phosphate dehydrogenase [NAD(+)], cytoplasmic (GPD1)
2. Isotridecanoyl-CoA + Glycerol 3-phosphate => Coenzyme A + LPA(i-13:0/0:0); enzyme: Glycerol-3-phosphate acyltransferase 1, mitochondrial (GPAM)
3. LPA(i-13:0/0:0) + (9Z,11Z)-Octadecadienoyl-CoA => PA(i-13:0/18:2(9Z,11Z)) + Coenzyme A; enzyme: 1-acyl-sn-glycerol-3-phosphate acyltransferase epsilon (AGPAT5)
4. PA(i-13:0/18:2(9Z,11Z)) + Cytidine triphosphate => CDP-DG(i-13:0/18:2(9Z,11Z)) + Pyrophosphate; enzyme: Phosphatidate cytidylyltransferase 2 (CDS2); EC 2.7.7.41
5. CDP-DG(i-13:0/18:2(9Z,11Z)) + Glycerol 3-phosphate => Cytidine monophosphate + PGP(i-13:0/18:2(9Z,11Z)); enzyme: CDP-diacylglycerol--glycerol-3-phosphate 3-phosphatidyltransferase, mitochondrial (PGS1); EC 2.7.8.5
6. Water + PGP(i-13:0/18:2(9Z,11Z)) => PG(i-13:0/18:2(9Z,11Z)) + Phosphate; enzyme: Phosphatidylglycerophosphatase and protein-tyrosine phosphatase 1 (PTPMT1)
7. PG(i-13:0/18:2(9Z,11Z)) + CDP-DG(i-22:0/a-25:0) => Cytidine monophosphate + CL(i-13:0/18:2(9Z,11Z)/i-22:0/a-25:0); enzyme: Cardiolipin synthase (CRLS1)

## Linked pathways
Glycolysis via Dihydroxyacetone phosphate

## References
PMID 16678169, PMID 21173190, PMID 22409430, PMID 18238778, PMID 16460752, PMID 24549054, PMID 7772607, PMID 14702039, PMID 17974005